Reactions with no subsystem in an organism or community that the file does not name (part 2 of 2)
Subsystem of FNEB7-bin-1_model_KBase_model (celawson87/reverseEcology), a genome-scale metabolic model of an organism or community that the file does not name. It holds 241 reactions and 199 genes.

- H2O + gly-pro-L -> Glycine + L-Proline in the cytosol_0. methionyl aminopeptidase, encoded by ((FNEB7-bin-1.genome.CDS.2539)) or ((FNEB7-bin-1.genome.CDS.1841 or FNEB7-bin-1.genome.CDS.2249)) or ((FNEB7-bin-1.genome.CDS.1699)).
- ATP + CoA + fa4 -> PPi + AMP + fa4coa in the cytosol_0. FACOAL150(anteiso) (EC 6.2.1.3), encoded by FNEB7-bin-1.genome.CDS.1808.
- H+ + Dodecanoyl-ACP + 1-dodecanoyl-sn-glycerol 3-phosphate -> ACP + 1,2-didodecanoyl-sn-glycerol 3-phosphate in the cytosol_0. 1-tetradecanoyl-sn-glycerol 3-phosphate O-acyltransferase (n-C12:0) (EC 2.3.1.51), encoded by FNEB7-bin-1.genome.CDS.1834 or FNEB7-bin-1.genome.CDS.1811 or FNEB7-bin-1.genome.CDS.1757.
- CTP + 1,2-didodecanoyl-sn-glycerol 3-phosphate <-> PPi + H+ + CDP-1,2-didodecanoylglycerol in the cytosol_0. CDP-diacylglycerol synthetase (n-C12:0) (EC 2.7.7.41), encoded by FNEB7-bin-1.genome.CDS.1660.
- CO2 + Acetyl-CoA + H+ + Reducedferredoxin <-> CoA + Pyruvate + Oxidizedferredoxin in the cytosol_0. pyruvate ferredoxin oxidoreductase (EC 1.2.7.1), encoded by ((FNEB7-bin-1.genome.CDS.2658)) or ((FNEB7-bin-1.genome.CDS.2656)) or ((FNEB7-bin-1.genome.CDS.2657)).
- TPP + ALCTT <-> Pyruvate + 2-Hydroxyethyl-ThPP in the cytosol_0. 2-Acetolactate pyruvate-lyase (carboxylating) (EC 2.2.1.6), encoded by (FNEB7-bin-1.genome.CDS.1671) and (FNEB7-bin-1.genome.CDS.1672).
- 2-Oxobutyrate + 2-Hydroxyethyl-ThPP <-> TPP + 2-Aceto-2-hydroxybutanoate in the cytosol_0. (S)-2-Aceto-2-hydroxybutanoate pyruvate-lyase (carboxylating) (EC 2.2.1.6), encoded by (FNEB7-bin-1.genome.CDS.1671) and (FNEB7-bin-1.genome.CDS.1672).
- NADP + H+ + Reducedferredoxin <-> NADPH + Oxidizedferredoxin in the cytosol_0. Ferredoxin:NADP+ oxidoreductase (EC 1.18.1.2), encoded by FNEB7-bin-1.genome.CDS.2533 or FNEB7-bin-1.genome.CDS.2522 or FNEB7-bin-1.genome.CDS.2534.
- 24 UDP-N-acetylglucosamine + Anteisopentadecanoyllipoteichoic acid (n=24), linked, unsubstituted <-> 24 UDP + Anteisopentadecanoyllipoteichoic acid (n=24), linked, N-acetyl-D-glucosamine in the cytosol_0. anteisopentadecanoyl-lipoteichoic acid synthesis (n=24), linked, N-acetylglucosamine substituted (EC 2.7.8.-), encoded by FNEB7-bin-1.genome.CDS.1620.
- H2O + H+ + Biuret <-> CO2 + NH3 + Urea in the cytosol_0. Biuret amidohydrolase (EC 3.5.1.84), encoded by FNEB7-bin-1.genome.CDS.1925.
- NADH + H+ + 8-methyl-trans-dec-2-enoyl-ACP -> NAD + 8-methyl-decanoyl-ACP in the cytosol_0. 8-methyl-trans-dec-2-enoyl-ACP:NAD+ oxidoreductase (A-specific) (EC 1.3.1.0), encoded by FNEB7-bin-1.genome.CDS.2457.
- Malonyl-acyl-carrierprotein- + 8-methyl-decanoyl-ACP -> CO2 + ACP + 10-methyl-3-oxo-dodecanoyl-ACP in the cytosol_0. 8-methyl-decanoyl-ACP:malonyl-[acyl-carrier-protein] C-acyltransferase (decarboxylating) (EC 2.3.1.0), encoded by (FNEB7-bin-1.genome.CDS.2369) and (FNEB7-bin-1.genome.CDS.2367).
- NADPH + H+ + 10-methyl-3-oxo-dodecanoyl-ACP <-> NADP + 10-methyl-3-hydroxy-dodecanoyl-ACP in the cytosol_0. 10-methyl-3-oxo-dodecanoyl-ACP:NADP+ oxidoreductase (EC 1.1.1.0), encoded by FNEB7-bin-1.genome.CDS.2456 or FNEB7-bin-1.genome.CDS.2131 or FNEB7-bin-1.genome.CDS.1735.
- ATP + H2CO3 + AIR -> ADP + Phosphate + H+ + 5'-Phosphoribosyl-4-carboxy-5-aminoimidazole in the cytosol_0. NCAIR synthetase and NCAIR mutase, encoded by (FNEB7-bin-1.genome.CDS.2242) and (FNEB7-bin-1.genome.CDS.2241).
- NADH + H+ + 14-methyl-trans-pentadec-2-enoyl-ACP -> NAD + 14-methyl-pentadecanoyl-ACP in the cytosol_0. 14-methyl-trans-pentadec-2-enoyl-ACP:NAD+ oxidoreductase (A-specific) (EC 1.3.1.0), encoded by FNEB7-bin-1.genome.CDS.2457.
- NADH + H+ + 13-methyl-trans-tetra-dec-2-enoyl-ACP -> NAD + 13-methyl-tetra-decanoyl-ACP in the cytosol_0. 13-methyl-trans-tetra-dec-2-enoyl-ACP:NAD+ oxidoreductase (A-specific) (EC 1.3.1.0), encoded by FNEB7-bin-1.genome.CDS.2457.
- Malonyl-acyl-carrierprotein- + 13-methyl-tetra-decanoyl-ACP -> CO2 + ACP + 15-methyl-3-oxo-hexa-decanoyl-ACP in the cytosol_0. 13-methyl-tetra-decanoyl-ACP:malonyl-[acyl-carrier-protein] C-acyltransferase (decarboxylating) (EC 2.3.1.0), encoded by (FNEB7-bin-1.genome.CDS.2369) and (FNEB7-bin-1.genome.CDS.2367).
- NADPH + H+ + 15-methyl-3-oxo-hexa-decanoyl-ACP <-> NADP + 15-methyl-3-hydroxy-hexa-decanoyl-ACP in the cytosol_0. 15-methyl-3-oxo-hexa-decanoyl-ACP:NADP+ oxidoreductase (EC 1.1.1.0), encoded by FNEB7-bin-1.genome.CDS.1735 or FNEB7-bin-1.genome.CDS.2456 or FNEB7-bin-1.genome.CDS.2131.
- ATP + NH3 + Undecaprenyl-diphospho-N-acetylmuramoyl-(N-acetylglucosamine)-L-alanyl-D-glutamyl-L-lysyl-D-alanyl-D-alanine -> ADP + Phosphate + H+ + Undecaprenyl-diphospho-N-acetylmuramoyl-(N-acetylglucosamine)-L-alanyl-D-glutaminyl-L-lysyl-D-alanyl-D-alanine in the cytosol_0. Undecaprenyl-diphospho-N-acetylmuramoyl-(N-acetylglucosamine)- (EC 6.3.1.2), encoded by FNEB7-bin-1.genome.CDS.1830.
- Inositol 1-phosphate <-> D-glucose-6-phosphate in the cytosol_0. myo Inositol 1 phosphate synthase, encoded by FNEB7-bin-1.genome.CDS.1815.
- NADH + H+ + 10-methyl-trans-undec-2-enoyl-ACP -> NAD + 10-methyl-undecanoyl-ACP in the cytosol_0. 10-methyl-trans-undec-2-enoyl-ACP:NAD+ oxidoreductase (A-specific) (EC 1.3.1.0), encoded by FNEB7-bin-1.genome.CDS.2457.
- Malonyl-acyl-carrierprotein- + 10-methyl-undecanoyl-ACP -> CO2 + ACP + 12-methyl-3-oxo-tridecanoyl-ACP in the cytosol_0. 10-methyl-undecanoyl-ACP:malonyl-[acyl-carrier-protein] C-acyltransferase (decarboxylating) (EC 2.3.1.0), encoded by (FNEB7-bin-1.genome.CDS.2367) and (FNEB7-bin-1.genome.CDS.2369).
- NADPH + H+ + 12-methyl-3-oxo-tridecanoyl-ACP <-> NADP + 12-methyl-3-hydroxy-tridecanoyl-ACP in the cytosol_0. 12-methyl-3-oxo-tridecanoyl-ACP:NADP+ oxidoreductase (EC 1.1.1.0), encoded by FNEB7-bin-1.genome.CDS.2456 or FNEB7-bin-1.genome.CDS.2131 or FNEB7-bin-1.genome.CDS.1735.
- NADH + H+ + 6-methyl-trans-hept-2-enoyl-ACP -> NAD + 6-methyl-heptanoyl-ACP in the cytosol_0. 6-methyl-trans-hept-2-enoyl-ACP:NAD+ oxidoreductase (A-specific) (EC 1.3.1.0), encoded by FNEB7-bin-1.genome.CDS.2457.
- Malonyl-acyl-carrierprotein- + 6-methyl-heptanoyl-ACP -> CO2 + ACP + 8-methyl-3-oxo-nonanoyl-ACP in the cytosol_0. 6-methyl-heptanoyl-ACP:malonyl-[acyl-carrier-protein] C-acyltransferase (decarboxylating) (EC 2.3.1.0), encoded by (FNEB7-bin-1.genome.CDS.2369) and (FNEB7-bin-1.genome.CDS.2367).
- NADPH + H+ + 8-methyl-3-oxo-nonanoyl-ACP <-> NADP + 8-methyl-3-hydroxy-nonanoyl-ACP in the cytosol_0. 8-methyl-3-oxo-nonanoyl-ACP:NADP+ oxidoreductase (EC 1.1.1.0), encoded by FNEB7-bin-1.genome.CDS.1735 or FNEB7-bin-1.genome.CDS.2456 or FNEB7-bin-1.genome.CDS.2131.
- H+ + dATP + GMP <-> GDP + dADP in the cytosol_0. guanylate kinase (GMP:dATP), encoded by FNEB7-bin-1.genome.CDS.1920.
- NAD + 5beta-Cholestane-3alpha,7alpha,26-triol <-> NADH + H+ + 3alpha,7alpha-Dihydroxy-5beta-cholestan-26-al in the cytosol_0. rxn03282 (EC 1.1.1.1), encoded by FNEB7-bin-1.genome.CDS.2520 or FNEB7-bin-1.genome.CDS.1937.
- -> RNA transcription in the cytosol_0. RNA transcription, encoded by (FNEB7-bin-1.genome.CDS.2570) and (FNEB7-bin-1.genome.CDS.1513) and (FNEB7-bin-1.genome.CDS.1787) and (FNEB7-bin-1.genome.CDS.2569) and (FNEB7-bin-1.genome.CDS.1776) and (FNEB7-bin-1.genome.CDS.2877) and (FNEB7-bin-1.genome.CDS.1652).
- 3-Phospho-D-erythronate <-> H2O + Phosphoenol-4-deoxy-3-tetrulosonate in the cytosol_0. 3-Phospho-D-erythronate hydro-lyase (EC 4.2.1.11), encoded by FNEB7-bin-1.genome.CDS.2068.
- H+ + Palmitoyl-ACP + 1-hexadecanoyl-sn-glycerol 3-phosphate -> ACP + 1,2-dihexadecanoyl-sn-glycerol 3-phosphate in the cytosol_0. 1-hexadecanoyl-sn-glycerol 3-phosphate O-acyltransferase (n-C16:0) (EC 2.3.1.51), encoded by FNEB7-bin-1.genome.CDS.1811 or FNEB7-bin-1.genome.CDS.1757 or FNEB7-bin-1.genome.CDS.1834.
- CTP + 1,2-dihexadecanoyl-sn-glycerol 3-phosphate <-> PPi + H+ + CDP-1,2-dihexadecanoylglycerol in the cytosol_0. CDP-diacylglycerol synthetase (n-C16:0) (EC 2.7.7.41), encoded by FNEB7-bin-1.genome.CDS.1660.
- H2O + beta-D-Mannoside <-> D-Mannose + ROH in the cytosol_0. beta-D-mannoside mannohydrolase (EC 3.2.1.25), encoded by FNEB7-bin-1.genome.CDS.2091.
- O2 + 4 H+ + 4 Cytochrome c2+ <-> 2 H2O + 4 Cytochrome c3+ in the cytosol_0. Ferrocytochrome-c:oxygen oxidoreductase (EC 1.7.2.1, 1.9.3.1), encoded by ((FNEB7-bin-1.genome.CDS.1853)) or ((FNEB7-bin-1.genome.CDS.1854 or FNEB7-bin-1.genome.CDS.2020)) or ((FNEB7-bin-1.genome.CDS.1861)).
- H2O + NAD + Aminoacetaldehyde -> NADH + Glycine + 2 H+ in the cytosol_0. aldehyde dehydrogenase (aminoacetaldehyde, NAD), encoded by FNEB7-bin-1.genome.CDS.2496 or FNEB7-bin-1.genome.CDS.1604 or FNEB7-bin-1.genome.CDS.2495 or FNEB7-bin-1.genome.CDS.2635.
- H2O + Ala-Leu -> L-Alanine + L-Leucine in the cytosol_0. aminopeptidase (EC 3.4.13.18), encoded by ((FNEB7-bin-1.genome.CDS.2539)) or ((FNEB7-bin-1.genome.CDS.1841 or FNEB7-bin-1.genome.CDS.2249)) or ((FNEB7-bin-1.genome.CDS.1699)).
- NAD + Secondary alcohol <-> NADH + H+ + Ketone in the cytosol_0. Secondary_alcohol:NAD+ oxidoreductase (EC 1.1.1.1), encoded by FNEB7-bin-1.genome.CDS.1937 or FNEB7-bin-1.genome.CDS.2520.
- ATP + CoA + fa12 -> PPi + AMP + fa12coa in the cytosol_0. FACOAL170(anteiso) (EC 6.2.1.3), encoded by FNEB7-bin-1.genome.CDS.1808.
- -> Protein biosynthesis in the cytosol_0. Protein biosynthesis, encoded by (FNEB7-bin-1.genome.CDS.1674) and (FNEB7-bin-1.genome.CDS.2550) and (FNEB7-bin-1.genome.CDS.1505) and (FNEB7-bin-1.genome.CDS.2469) and (FNEB7-bin-1.genome.CDS.1488) and (FNEB7-bin-1.genome.CDS.2555) and (FNEB7-bin-1.genome.CDS.2575) and (FNEB7-bin-1.genome.CDS.2736) and (FNEB7-bin-1.genome.CDS.2573) and (FNEB7-bin-1.genome.CDS.2260 or FNEB7-bin-1.genome.CDS.2179) and (FNEB7-bin-1.genome.CDS.1902) and (FNEB7-bin-1.genome.CDS.2234) and (FNEB7-bin-1.genome.CDS.1647) and (FNEB7-bin-1.genome.CDS.2547) and (FNEB7-bin-1.genome.CDS.2549) and (FNEB7-bin-1.genome.CDS.2559) and (FNEB7-bin-1.genome.CDS.2557) and (FNEB7-bin-1.genome.CDS.2462) and (FNEB7-bin-1.genome.CDS.1679) and (FNEB7-bin-1.genome.CDS.1119) and (FNEB7-bin-1.genome.CDS.2552) and (FNEB7-bin-1.genome.CDS.1880) and (FNEB7-bin-1.genome.CDS.2537) and (FNEB7-bin-1.genome.CDS.2309) and (FNEB7-bin-1.genome.CDS.1770) and (FNEB7-bin-1.genome.CDS.2548) and (FNEB7-bin-1.genome.CDS.2535) and (FNEB7-bin-1.genome.CDS.2544) and (FNEB7-bin-1.genome.CDS.2545) and (FNEB7-bin-1.genome.CDS.1528) and (FNEB7-bin-1.genome.CDS.1676) and (FNEB7-bin-1.genome.CDS.1715) and (FNEB7-bin-1.genome.CDS.2536) and (FNEB7-bin-1.genome.CDS.2551) and (FNEB7-bin-1.genome.CDS.2867) and (FNEB7-bin-1.genome.CDS.2463) and (FNEB7-bin-1.genome.CDS.2553) and (FNEB7-bin-1.genome.CDS.1508) and (FNEB7-bin-1.genome.CDS.2045) and (FNEB7-bin-1.genome.CDS.2562) and (FNEB7-bin-1.genome.CDS.2460) and (FNEB7-bin-1.genome.CDS.1900) and (FNEB7-bin-1.genome.CDS.1675) and (FNEB7-bin-1.genome.CDS.2560) and (FNEB7-bin-1.genome.CDS.2622) and (FNEB7-bin-1.genome.CDS.2546) and (FNEB7-bin-1.genome.CDS.1690) and (FNEB7-bin-1.genome.CDS.2542) and (FNEB7-bin-1.genome.CDS.2565) and (FNEB7-bin-1.genome.CDS.1664) and (FNEB7-bin-1.genome.CDS.2459) and (FNEB7-bin-1.genome.CDS.2543) and (FNEB7-bin-1.genome.CDS.1926) and (FNEB7-bin-1.genome.CDS.1719) and (FNEB7-bin-1.genome.CDS.1680) and (FNEB7-bin-1.genome.CDS.2034) and (FNEB7-bin-1.genome.CDS.2402) and (FNEB7-bin-1.genome.CDS.2566) and (FNEB7-bin-1.genome.CDS.2558) and (FNEB7-bin-1.genome.CDS.1506) and (FNEB7-bin-1.genome.CDS.2574) and (FNEB7-bin-1.genome.CDS.1899) and (FNEB7-bin-1.genome.CDS.2561) and (FNEB7-bin-1.genome.CDS.2554) and (FNEB7-bin-1.genome.CDS.1784) and (FNEB7-bin-1.genome.CDS.1730) and (FNEB7-bin-1.genome.CDS.2584).
- H2O + Steryl ester <-> Carboxylic acid + H+ + Sterol in the cytosol_0. Steryl-ester acylhydrolase (EC 3.1.1.13), encoded by FNEB7-bin-1.genome.CDS.1734.
- H2O + NAD + Glyoxalate <-> NADH + 2 H+ + Oxalate in the cytosol_0. aldehyde dehydrogenase (glyoxylate, NAD), encoded by FNEB7-bin-1.genome.CDS.1604 or FNEB7-bin-1.genome.CDS.2496 or FNEB7-bin-1.genome.CDS.2635 or FNEB7-bin-1.genome.CDS.2495.
- ATP + Anthranilate <-> PPi + H+ + N-Adenylylanthranilate in the cytosol_0. ATP:anthranilate N-adenylyltransferase (EC 2.7.7.55), encoded by FNEB7-bin-1.genome.CDS.1782.
- H+ + Tetradecenoyl-ACP + 1-tetradec-7-enoyl-sn-glycerol 3-phosphate -> ACP + 1,2-ditetradec-7-enoyl-sn-glycerol 3-phosphate in the cytosol_0. 1-tetradec-7-enoyl-sn-glycerol 3-phosphate O-acyltransferase (n-C14:1) (EC 2.3.1.51), encoded by FNEB7-bin-1.genome.CDS.1834 or FNEB7-bin-1.genome.CDS.1757 or FNEB7-bin-1.genome.CDS.1811.
- CTP + 1,2-ditetradec-7-enoyl-sn-glycerol 3-phosphate <-> PPi + H+ + CDP-1,2-ditetradec-7-enoylglycerol in the cytosol_0. CDP-diacylglycerol synthetase (n-C14:1) (EC 2.7.7.41), encoded by FNEB7-bin-1.genome.CDS.1660.
- ATP + CoA + hexadecenoate -> PPi + AMP + Hexadecenoyl-CoA in the cytosol_0. fatty-acid--CoA ligase (hexadecenoate), peroxisomal, encoded by FNEB7-bin-1.genome.CDS.1808.
- UDP-glucosamine <-> UDP-galactosamine in the cytosol_0. UDPglucosamine 4-epimerase (EC 5.1.3.16), encoded by FNEB7-bin-1.genome.CDS.2615.
- H2O + O2 + L-Lysine <-> NH3 + H2O2 + 2-Aminoadipate 6-semialdehyde in the cytosol_0. L-lysine:oxygen 6-oxidoreductase (deaminating) (EC 1.4.3.20), encoded by FNEB7-bin-1.genome.CDS.1474.
- H+ + Octadecenoyl-ACP + 1-octadec-11-enoyl-sn-glycerol 3-phosphate -> ACP + 1,2-dioctadec-11-enoyl-sn-glycerol 3-phosphate in the cytosol_0. 1-octadec-7-enoyl-sn-glycerol 3-phosphate O-acyltransferase (n-C18:1) (EC 2.3.1.51), encoded by FNEB7-bin-1.genome.CDS.1834 or FNEB7-bin-1.genome.CDS.1811 or FNEB7-bin-1.genome.CDS.1757.
- CTP + 1,2-dioctadec-11-enoyl-sn-glycerol 3-phosphate <-> PPi + H+ + CDP-1,2-dioctadec-11-enoylglycerol in the cytosol_0. CDP-diacylglycerol synthetase (n-C18:1) (EC 2.7.7.41), encoded by FNEB7-bin-1.genome.CDS.1660.
- NADH + H+ + 11-methyl-trans-dodec-2-enoyl-ACP -> NAD + 11-methyl-dodecanoyl-ACP in the cytosol_0. 11-methyl-trans-dodec-2-enoyl-ACP:NAD+ oxidoreductase (A-specific) (EC 1.3.1.0), encoded by FNEB7-bin-1.genome.CDS.2457.
- Malonyl-acyl-carrierprotein- + 11-methyl-dodecanoyl-ACP -> CO2 + ACP + 13-methyl-3-oxo-tetra-decanoyl-ACP in the cytosol_0. 11-methyl-dodecanoyl-ACP:malonyl-[acyl-carrier-protein] C-acyltransferase (decarboxylating) (EC 2.3.1.0), encoded by (FNEB7-bin-1.genome.CDS.2369) and (FNEB7-bin-1.genome.CDS.2367).
- NADPH + H+ + 13-methyl-3-oxo-tetra-decanoyl-ACP <-> NADP + 13-methyl-3-hydroxy-tetra-decanoyl-ACP in the cytosol_0. 13-methyl-3-oxo-tetra-decanoyl-ACP:NADP+ oxidoreductase (EC 1.1.1.0), encoded by FNEB7-bin-1.genome.CDS.1735 or FNEB7-bin-1.genome.CDS.2131 or FNEB7-bin-1.genome.CDS.2456.
- ALCTT <-> 2-Oxo-3-hydroxyisovalerate in the cytosol_0. 2-Acetolactate methylmutase (EC 5.4.99.3), encoded by FNEB7-bin-1.genome.CDS.1670.
- ATP + Phycite <-> ADP + D-Erythritol 4-phosphate in the cytosol_0. ATP:erythritol 4-phosphotransferase (EC 2.7.1.27), encoded by FNEB7-bin-1.genome.CDS.2591.
- hexadecanoyl-acp + Malonyl-acyl-carrierprotein- -> CO2 + ACP + 3-Oxooctodecanoyl-ACP in the cytosol_0. 3-Oxooctodecanoyl-ACP:malonyl-[acyl-carrier-protein] C-acyltransferase (decarboxylating) (EC 2.3.1.0), encoded by (FNEB7-bin-1.genome.CDS.2367) and (FNEB7-bin-1.genome.CDS.2369).
- NADPH + H+ + 3-Oxooctodecanoyl-ACP <-> NADP + 3-Hydroxyoctodecanoyl-ACP in the cytosol_0. 3-Hydroxyoctodecanoyl-ACP:NADP+ oxidoreductase (EC 1.1.1.0), encoded by FNEB7-bin-1.genome.CDS.1735 or FNEB7-bin-1.genome.CDS.2131 or FNEB7-bin-1.genome.CDS.2456.
- 24 UDP-N-acetylglucosamine + Isopentadecanoyllipoteichoic acid (n=24), linked, unsubstituted <-> 24 UDP + Isopentadecanoyllipoteichoic acid (n=24), linked, N-acetyl-D-glucosamine in the cytosol_0. isopentadecanoyl-lipoteichoic acid synthesis (n=24), linked, N-acetylglucosamine substituted (EC 2.7.8.-), encoded by FNEB7-bin-1.genome.CDS.1620.
- H2O + 5-Hydroxyisourate -> CO2 + H+ + (R)-Allantoin in the cytosol_0. rxn04132, encoded by unknown gene.
- H2O + Se-Adenosylselenohomocysteine <-> Adenosine + Selenohomocysteine in the cytosol_0. Se-Adenosylselenohomocysteine hydrolase (EC 3.3.1.1), encoded by FNEB7-bin-1.genome.CDS.1764.
- NAD + Diphthamide <-> H+ + Nicotinamide + EF-2 N-(ADP-D-ribosyl)diphthamide in the cytosol_0. NAD+:peptide-diphthamide N-(ADP-D-ribosyl)transferase (EC 2.4.2.36), encoded by FNEB7-bin-1.genome.CDS.2498.
- NADH + H+ + 10-methyl-trans-dodec-2-enoyl-ACP -> NAD + 10-methyl-dodecanoyl-ACP in the cytosol_0. 10-methyl-trans-dodec-2-enoyl-ACP:NAD+ oxidoreductase (A-specific) (EC 1.3.1.0), encoded by FNEB7-bin-1.genome.CDS.2457.
- Malonyl-acyl-carrierprotein- + 10-methyl-dodecanoyl-ACP -> CO2 + ACP + 12-methyl-3-oxo-tetra-decanoyl-ACP in the cytosol_0. 10-methyl-dodecanoyl-ACP:malonyl-[acyl-carrier-protein] C-acyltransferase (decarboxylating) (EC 2.3.1.0), encoded by (FNEB7-bin-1.genome.CDS.2369) and (FNEB7-bin-1.genome.CDS.2367).
- NADPH + H+ + 12-methyl-3-oxo-tetra-decanoyl-ACP <-> NADP + 12-methyl-3-hydroxy-tetra-decanoyl-ACP in the cytosol_0. 12-methyl-3-oxo-tetra-decanoyl-ACP:NADP+ oxidoreductase (EC 1.1.1.0), encoded by FNEB7-bin-1.genome.CDS.2456 or FNEB7-bin-1.genome.CDS.2131 or FNEB7-bin-1.genome.CDS.1735.
- 24 UDP-N-acetylglucosamine + Isoheptadecanoyllipoteichoic acid (n=24), linked, unsubstituted <-> 24 UDP + Isoheptadecanoyllipoteichoic acid (n=24), linked, N-acetyl-D-glucosamine in the cytosol_0. isoheptadecanoyl-lipoteichoic acid synthesis (n=24), linked, N-acetylglucosamine substituted (EC 2.7.8.-), encoded by FNEB7-bin-1.genome.CDS.1620.
- ATP + CoA + fa1 -> PPi + AMP + fa1coa in the cytosol_0. FACOAL140(ISO) (EC 6.2.1.3), encoded by FNEB7-bin-1.genome.CDS.1808.
- 2 H+ + Octadecanoyl-ACP + 1-octadecanoyl-sn-glycerol 3-phosphate -> ACP + 1,2-dioctadecanoyl-sn-glycerol 3-phosphate in the cytosol_0. 1-octadecanoyl-sn-glycerol 3-phosphate O-acyltransferase (n-C18:0) (EC 2.3.1.51), encoded by FNEB7-bin-1.genome.CDS.1811 or FNEB7-bin-1.genome.CDS.1757 or FNEB7-bin-1.genome.CDS.1834.
- H+ + Hexadecenoyl-ACP + 1-hexadec-9-enoyl-sn-glycerol 3-phosphate -> ACP + 1,2-dihexadec-9-enoyl-sn-glycerol 3-phosphate in the cytosol_0. 1-hexadec-7-enoyl-sn-glycerol 3-phosphate O-acyltransferase (n-C16:1) (EC 2.3.1.51), encoded by FNEB7-bin-1.genome.CDS.1757 or FNEB7-bin-1.genome.CDS.1811 or FNEB7-bin-1.genome.CDS.1834.
- CTP + 1,2-dihexadec-9-enoyl-sn-glycerol 3-phosphate <-> PPi + H+ + CDP-1,2-dihexadec-9-enoylglycerol in the cytosol_0. CDP-diacylglycerol synthetase (n-C16:1) (EC 2.7.7.41), encoded by FNEB7-bin-1.genome.CDS.1660.
- NADH + H+ + 9-methyl-trans-dec-2-enoyl-ACP -> NAD + 9-methyl-decanoyl-ACP in the cytosol_0. 9-methyl-trans-dec-2-enoyl-ACP:NAD+ oxidoreductase (A-specific) (EC 1.3.1.0), encoded by FNEB7-bin-1.genome.CDS.2457.
- Malonyl-acyl-carrierprotein- + 9-methyl-decanoyl-ACP -> CO2 + ACP + 11-methyl-3-oxo-dodecanoyl-ACP in the cytosol_0. 9-methyl-decanoyl-ACP:malonyl-[acyl-carrier-protein] C-acyltransferase (decarboxylating) (EC 2.3.1.0), encoded by (FNEB7-bin-1.genome.CDS.2367) and (FNEB7-bin-1.genome.CDS.2369).
- NADPH + H+ + 11-methyl-3-oxo-dodecanoyl-ACP <-> NADP + 11-methyl-3-hydroxy-dodecanoyl-ACP in the cytosol_0. 11-methyl-3-oxo-dodecanoyl-ACP:NADP+ oxidoreductase (EC 1.1.1.0), encoded by FNEB7-bin-1.genome.CDS.2456 or FNEB7-bin-1.genome.CDS.2131 or FNEB7-bin-1.genome.CDS.1735.
- Isopentenyldiphosphate + pendp -> PPi + H+ + all-trans-Hexaprenyl diphosphate in the cytosol_0. PPTT (EC 2.5.1.-, 2.5.1.33), encoded by FNEB7-bin-1.genome.CDS.2073.
- Isopentenyldiphosphate + all-trans-Hexaprenyl diphosphate -> PPi + H+ + all-trans-Heptaprenyl diphosphate in the cytosol_0. trans-hexaprenyltranstransferase (EC 2.5.1.-, 2.5.1.30), encoded by FNEB7-bin-1.genome.CDS.2073.
- Isopentenyldiphosphate + all-trans-Heptaprenyl diphosphate -> PPi + H+ + Farnesylfarnesylgeraniol in the cytosol_0. rxn12008 (EC 2.5.1.-), encoded by FNEB7-bin-1.genome.CDS.2073.
- Isopentenyldiphosphate + Farnesylfarnesylgeraniol -> PPi + H+ + Solanesyl diphosphate in the cytosol_0. E octaprenyl diphosphate isopentenyl diphosphate octaprenyltranstransferase (EC 2.5.1.-, 2.5.1.84, 2.5.1.85), encoded by FNEB7-bin-1.genome.CDS.2073.
- NADH + H+ + 4-methyl-trans-pent-2-enoyl-ACP -> NAD + 4-methyl-pentanoyl-ACP in the cytosol_0. 4-methyl-trans-pent-2-enoyl-ACP:NAD+ oxidoreductase (A-specific) (EC 1.3.1.0), encoded by FNEB7-bin-1.genome.CDS.2457.
- Malonyl-acyl-carrierprotein- + 4-methyl-pentanoyl-ACP -> CO2 + ACP + 6-methyl-3-oxo-heptanoyl-ACP in the cytosol_0. 4-methyl-pentanoyl-ACP:malonyl-[acyl-carrier-protein] C-acyltransferase (decarboxylating) (EC 2.3.1.0), encoded by (FNEB7-bin-1.genome.CDS.2369) and (FNEB7-bin-1.genome.CDS.2367).
- NADPH + H+ + 6-methyl-3-oxo-heptanoyl-ACP <-> NADP + 6-methyl-3-hydroxy-heptanoyl-ACP in the cytosol_0. 6-methyl-3-oxo-heptanoyl-ACP:NADP+ oxidoreductase (EC 1.1.1.0), encoded by FNEB7-bin-1.genome.CDS.1735 or FNEB7-bin-1.genome.CDS.2131 or FNEB7-bin-1.genome.CDS.2456.
- NADH + H+ + 12-methyl-trans-tridec-2-enoyl-ACP -> NAD + 12-methyl-tridecanoyl-ACP in the cytosol_0. 12-methyl-trans-tridec-2-enoyl-ACP:NAD+ oxidoreductase (A-specific) (EC 1.3.1.0), encoded by FNEB7-bin-1.genome.CDS.2457.
- Malonyl-acyl-carrierprotein- + 12-methyl-tridecanoyl-ACP -> CO2 + ACP + 14-methyl-3-oxo-pentadecanoyl-ACP in the cytosol_0. 12-methyl-tridecanoyl-ACP:malonyl-[acyl-carrier-protein] C-acyltransferase (decarboxylating) (EC 2.3.1.0), encoded by (FNEB7-bin-1.genome.CDS.2369) and (FNEB7-bin-1.genome.CDS.2367).
- NADPH + H+ + 14-methyl-3-oxo-pentadecanoyl-ACP <-> NADP + 14-methyl-3-hydroxy-pentadecanoyl-ACP in the cytosol_0. 14-methyl-3-oxo-pentadecanoyl-ACP:NADP+ oxidoreductase (EC 1.1.1.0), encoded by FNEB7-bin-1.genome.CDS.1735 or FNEB7-bin-1.genome.CDS.2131 or FNEB7-bin-1.genome.CDS.2456.
- Protein serine <-> [Protein]-D-serine in the cytosol_0. [Protein]-L-serine epimerase (EC 5.1.1.16), encoded by FNEB7-bin-1.genome.CDS.2746.
- ATP + CoA + fa11 -> PPi + AMP + fa11coa in the cytosol_0. FACOAL170(ISO) (EC 6.2.1.3), encoded by FNEB7-bin-1.genome.CDS.1808.
- ATP + DPG <-> ADP + Phosphate + H+ + cDPG in the cytosol_0. cyclic 2,3-diphosphoglycerate synthase (EC 4.6.1.-), encoded by FNEB7-bin-1.genome.CDS.2178.
- H+ + ABEE <-> CO2 + Aniline in the cytosol_0. 4-Aminobenzoate carboxy-lyase (EC 4.1.1.24), encoded by FNEB7-bin-1.genome.CDS.1826.
- H+ + Anthranilate <-> CO2 + Aniline in the cytosol_0. 2-Aminobenzoate carboxy-lyase (EC 4.1.1.24), encoded by FNEB7-bin-1.genome.CDS.1826.
- Acetyl-CoA + Chloramphenicol <-> CoA + Chloramphenicol 3-acetate in the cytosol_0. Acetyl-CoA:chloramphenicol O3-acetyltransferase (EC 2.3.1.28), encoded by FNEB7-bin-1.genome.CDS.2878.
- NADH + H+ + 14-methyl-trans-hexa-dec-2-enoyl-ACP -> NAD + 14-methyl-hexa-decanoyl-ACP in the cytosol_0. 14-methyl-trans-hexa-dec-2-enoyl-ACP:NAD+ oxidoreductase (A-specific) (EC 1.3.1.0), encoded by FNEB7-bin-1.genome.CDS.2457.
- 24 UDP-N-acetylglucosamine + Stearoyllipoteichoic acid (n=24), linked, unsubstituted <-> 24 UDP + Stearoyllipoteichoic acid (n=24), linked, N-acetyl-D-glucosamine in the cytosol_0. stearoyl-lipoteichoic acid synthesis (n=24), linked, N-acetylglucosamine substituted (EC 2.7.8.-), encoded by FNEB7-bin-1.genome.CDS.1620.
- ATP + CoA + fa3 -> PPi + AMP + fa3coa in the cytosol_0. FACOAL150(ISO) (EC 6.2.1.3), encoded by FNEB7-bin-1.genome.CDS.1808.
- NADP + CoA + GSH <-> NADPH + CoA-glutathione in the cytosol_0. CoA glutathione NADP oxidoreductase disulfide forming (EC 1.8.1.10), encoded by FNEB7-bin-1.genome.CDS.1742.
- NAD + Dihydrolipoamide <-> NADH + H+ + Lipoamide in the cytosol_0. Dihydrolipoamide:NAD+ oxidoreductase (EC 1.8.1.4), encoded by FNEB7-bin-1.genome.CDS.1840.
- 24 UDP-N-acetylglucosamine + Isohexadecanoyllipoteichoic acid (n=24), linked, unsubstituted <-> 24 UDP + Isohexadecanoyllipoteichoic acid (n=24), linked, N-acetyl-D-glucosamine in the cytosol_0. isohexadecanoyl-lipoteichoic acid synthesis (n=24), linked, N-acetylglucosamine substituted (EC 2.7.8.-), encoded by FNEB7-bin-1.genome.CDS.1620.
- NADH + H+ + 4-methyl-trans-hex-2-enoyl-ACP -> NAD + 4-methyl-hexanoyl-ACP in the cytosol_0. 4-methyl-trans-hex-2-enoyl-ACP:NAD+ oxidoreductase (A-specific) (EC 1.3.1.0), encoded by FNEB7-bin-1.genome.CDS.2457.
- Malonyl-acyl-carrierprotein- + 4-methyl-hexanoyl-ACP -> CO2 + ACP + 6-methyl-3-oxo-octanoyl-ACP in the cytosol_0. 4-methyl-hexanoyl-ACP:malonyl-[acyl-carrier-protein] C-acyltransferase (decarboxylating) (EC 2.3.1.0), encoded by (FNEB7-bin-1.genome.CDS.2367) and (FNEB7-bin-1.genome.CDS.2369).
- NADPH + H+ + 6-methyl-3-oxo-octanoyl-ACP <-> NADP + 6-methyl-3-hydroxy-octanoyl-ACP in the cytosol_0. 6-methyl-3-oxo-octanoyl-ACP:NADP+ oxidoreductase (EC 1.1.1.0), encoded by FNEB7-bin-1.genome.CDS.1735 or FNEB7-bin-1.genome.CDS.2456 or FNEB7-bin-1.genome.CDS.2131.
- NADH + H+ + 8-methyl-trans-non-2-enoyl-ACP -> NAD + 8-methyl-nonanoyl-ACP in the cytosol_0. 8-methyl-trans-non-2-enoyl-ACP:NAD+ oxidoreductase (A-specific) (EC 1.3.1.0), encoded by FNEB7-bin-1.genome.CDS.2457.
- Malonyl-acyl-carrierprotein- + 8-methyl-nonanoyl-ACP -> CO2 + ACP + 10-methyl-3-oxo-undecanoyl-ACP in the cytosol_0. 8-methyl-nonanoyl-ACP:malonyl-[acyl-carrier-protein] C-acyltransferase (decarboxylating) (EC 2.3.1.0), encoded by (FNEB7-bin-1.genome.CDS.2369) and (FNEB7-bin-1.genome.CDS.2367).
- NADPH + H+ + 10-methyl-3-oxo-undecanoyl-ACP <-> NADP + 10-methyl-3-hydroxy-undecanoyl-ACP in the cytosol_0. 10-methyl-3-oxo-undecanoyl-ACP:NADP+ oxidoreductase (EC 1.1.1.0), encoded by FNEB7-bin-1.genome.CDS.1735 or FNEB7-bin-1.genome.CDS.2131 or FNEB7-bin-1.genome.CDS.2456.
- ATP + NH3 + Undecaprenyl-diphospho-N-acetylmuramoyl--N-acetylglucosamine-L-ala-D-glu-meso-2-6-diaminopimeloyl-D-ala-D-ala -> ADP + Phosphate + H+ + Undecaprenyl-diphospho-N-acetylmuramoyl-(N-acetylglucosamine)-L-alanyl-D-glutaminyl-meso-2,6-diaminopimeloyl-D-alanyl-D-alanine in the cytosol_0. Undecaprenyl-diphospho-N-acetylmuramoyl-(N-acetylglucosamine)- (EC 6.3.1.2), encoded by FNEB7-bin-1.genome.CDS.1830.
- AMP + Triphosphate <-> ADP + PPi in the cytosol_0. adenylate kinase (Inorganic triphosphate), encoded by FNEB7-bin-1.genome.CDS.2540.
- H2O + 5-Hydroxyisourate -> CO2 + H+ + Allantoin in the cytosol_0. rxn04133, encoded by unknown gene.
- 24 UDP-N-acetylglucosamine + Myristoyllipoteichoic acid (n=24), linked, unsubstituted <-> 24 UDP + Myristoyllipoteichoic acid (n=24), linked, N-acetyl-D-glucosamine in the cytosol_0. myristoyl-lipoteichoic acid synthesis (n=24), linked, N-acetylglucosamine substituted (EC 2.7.8.-), encoded by FNEB7-bin-1.genome.CDS.1620.
- H2O + Cystathionine -> NH3 + Pyruvate + Homocysteine in the cytosol_0. Cystathionine L-homocysteine-lyase (deaminating) (EC 4.4.1.8), encoded by FNEB7-bin-1.genome.CDS.2665.
- NADH + H+ + trans-Octodec-2-enoyl-ACP -> NAD + Octodecanoyl-ACP in the cytosol_0. trans-Octodec-2-enoyl-ACP:NAD+ oxidoreductase (A-specific) (EC 1.3.1.0), encoded by FNEB7-bin-1.genome.CDS.2457.
- 24 UDP-N-acetylglucosamine + Isotetradecanoyllipoteichoic acid (n=24), linked, unsubstituted <-> 24 UDP + Isotetradecanoyllipoteichoic acid (n=24), linked, N-acetyl-D-glucosamine in the cytosol_0. isotetradecanoyl-lipoteichoic acid synthesis (n=24), linked, N-acetylglucosamine substituted (EC 2.7.8.-), encoded by FNEB7-bin-1.genome.CDS.1620.
- ATP + CoA + octadecenoate -> PPi + AMP + Octadecenoyl-CoA in the cytosol_0. fatty-acid--CoA ligase (octadecenoate), encoded by FNEB7-bin-1.genome.CDS.1808.
- NADH + H+ + 5-methyl-trans-hex-2-enoyl-ACP -> NAD + 5-methyl-hexanoyl-ACP in the cytosol_0. 5-methyl-trans-hex-2-enoyl-ACP:NAD+ oxidoreductase (A-specific) (EC 1.3.1.0), encoded by FNEB7-bin-1.genome.CDS.2457.
- Malonyl-acyl-carrierprotein- + 5-methyl-hexanoyl-ACP -> CO2 + ACP + 7-methyl-3-oxo-octanoyl-ACP in the cytosol_0. 5-methyl-hexanoyl-ACP:malonyl-[acyl-carrier-protein] C-acyltransferase (decarboxylating) (EC 2.3.1.0), encoded by (FNEB7-bin-1.genome.CDS.2367) and (FNEB7-bin-1.genome.CDS.2369).
- NADPH + H+ + 7-methyl-3-oxo-octanoyl-ACP <-> NADP + 7-methyl-3-hydroxy-octanoyl-ACP in the cytosol_0. 7-methyl-3-oxo-octanoyl-ACP:NADP+ oxidoreductase (EC 1.1.1.0), encoded by FNEB7-bin-1.genome.CDS.2131 or FNEB7-bin-1.genome.CDS.2456 or FNEB7-bin-1.genome.CDS.1735.
- Palmitoyl-CoA + 1-hexadecanoyl-sn-glycerol 3-phosphate -> CoA + 1,2-dihexadecanoyl-sn-glycerol 3-phosphate in the cytosol_0. palmitoyl-1-acylglycerol-3-phosphate O-acyltransferase (EC 2.3.1.51), encoded by FNEB7-bin-1.genome.CDS.1757 or FNEB7-bin-1.genome.CDS.1811 or FNEB7-bin-1.genome.CDS.1834.
- Malonyl-CoA + Anthranilate <-> CoA + N-Malonylanthranilate in the cytosol_0. Malonyl-CoA:anthranilate N-malonyltransferase (EC 2.3.1.113), encoded by FNEB7-bin-1.genome.CDS.2246.
- H2S2O3 + O-Acetyl-L-serine + trdrd -> Acetate + H+ + Sulfite + L-Cysteine + trdox in the cytosol_0. O3 acetyl L serine thiosulfate 2 amino 2 carboxyethyltransferase reducing L cysteine forming (EC 2.5.1.47, 2.5.1.49), encoded by FNEB7-bin-1.genome.CDS.2682.
- H2O + trdox + Peptide-L-methionine <-> trdrd + Peptide-L-methionine (R)-S-oxide in the cytosol_0. peptide-methionine:thioredoxin-disulfide S-oxidoreductase (EC 1.8.4.12), encoded by FNEB7-bin-1.genome.CDS.2588 or FNEB7-bin-1.genome.CDS.2604.
- H2O2 + trdrd -> 2 H2O + trdox in the cytosol_0. hydrogen peroxide reductase (thioredoxin) (EC 1.11.1.-), encoded by FNEB7-bin-1.genome.CDS.1518 or FNEB7-bin-1.genome.CDS.2136 or FNEB7-bin-1.genome.CDS.1744.
- ATP + H2CO3 + Holo-[carboxylase] <-> ADP + Phosphate + H+ + Carboxybiotin-carboxyl-carrier protein in the cytosol_0. biotin-carboxyl-carrier-protein:carbon-dioxide ligase (ADP-forming) (EC 6.3.4.14), encoded by (FNEB7-bin-1.genome.CDS.2236) and (FNEB7-bin-1.genome.CDS.2236).
- Acetyl-CoA + Carboxybiotin-carboxyl-carrier protein -> Malonyl-CoA + Holo-[carboxylase] in the cytosol_0. Acetyl-CoA:carbon-dioxide ligase (ADP-forming) (EC 6.4.1.2), encoded by (FNEB7-bin-1.genome.CDS.2239) and (FNEB7-bin-1.genome.CDS.2239).
- NADH + H+ + Menaquinone 8 -> NAD + Menaquinol 8 in the cytosol_0. NADH dehydrogenase (menaquinone-8 & 0 protons) (EC 1.6.5.3), encoded by FNEB7-bin-1.genome.CDS.2211.
- Fumarate + Menaquinol 8 <-> Succinate + Menaquinone 8 in the cytosol_0. fumarate reductase (EC 1.3.99.1), encoded by ((FNEB7-bin-1.genome.CDS.1485)) or ((FNEB7-bin-1.genome.CDS.1484) and (FNEB7-bin-1.genome.CDS.1485)).
- Fumarate + 2-Demethylmenaquinol 8 <-> Succinate + 2-Demethylmenaquinone 8 in the cytosol_0. fumarate reductase (EC 1.3.99.1), encoded by ((FNEB7-bin-1.genome.CDS.1485)) or ((FNEB7-bin-1.genome.CDS.1484) and (FNEB7-bin-1.genome.CDS.1485)).
- NADH + H+ + 2-Demethylmenaquinone 8 -> NAD + 2-Demethylmenaquinol 8 in the cytosol_0. quinone reductase (EC 1.6.5.2, 1.6.5.3), encoded by FNEB7-bin-1.genome.CDS.2211.
- S-Dihydroorotate + Menaquinone 8 -> Orotate + Menaquinol 8 in the cytosol_0. dihydroorotic acid (menaquinone-8) (EC 1.3.3.1), encoded by (FNEB7-bin-1.genome.CDS.1917) and (FNEB7-bin-1.genome.CDS.1918).